AGORA2 Escherichia coli KTE133: Aminobenzoate degradation
Organism: Escherichia coli KTE133
4 reactions and 7 genes.

- 4-hydroxybenzoate + H+ ⇌ CO2 + Phenol in the cytosol. 4 hydroxybenzoate carboxy lyase phenol forming, encoded by WP_000934942.1 or WIW_RS01835. MetaNetX MNXR7063.
- 4-nitrophenyl phosphate(2-) + H2O → H+ + phosphate + 4-Hydroxynitrobenzene, p-Nitrophenol in the cytosol. 4-Nitrophenyl phosphate phosphohydrolase (EC 3.1.3.1, 3.1.3.2, 3.1.3.41), encoded by (WP_001295821.1 or WIW_RS20695) or WP_000114251.1. MetaNetX MNXR6332.
- anthranilate + ATP ⇌ N-Adenylylanthranilate + Diphosphate in the cytosol. ATP:anthranilate N-adenylyltransferase, encoded by WIW_RS21955.
- Benzamide + H2O → benzoate + Ammonium in the cytosol. Acylamide aminohydrolase (EC 3.5.1.4), encoded by WIW_RS21585. MetaNetX MNXR93869.

Genes: WP_000934942.1, WIW_RS01835, WP_001295821.1, WIW_RS20695, WP_000114251.1, WIW_RS21955, WIW_RS21585